AGORA2 Escherichia coli 2850400: Lysine metabolism
Organism: Escherichia coli 2850400
21 reactions and 24 genes.

- N2-Acetyl-L-aminoadipyl-delta-phosphate + NADPH -> N2-Acetyl-L-aminoadipate semialdehyde + NADP+ + phosphate in the cytosol. Lysine biosynthesis AAA pathway 2/AcetylCoA to Lysine, encoded by WP_001715749.1 or WP_001289162.1 or EC2850400_RS05810.
- H2O + Lysopine + NADP+ <-> H+ + L-lysine + NADPH + Pyruvate in the cytosol. N2-(D-1-carboxylethyl)-L-lysine:NADP+ oxidoreductase (L-lysine-forming), encoded by EC2850400_RS21615 or WP_001295331.1.
- L-lysine <-> (3S)-3,6-Diaminohexanoate in the cytosol. Lysine 2,3-aminomutase (EC 5.4.3.2), encoded by EC2850400_RS02065.
- H+ + L-lysine -> 1,5-Diaminopentane + CO2 in the cytosol. lysine decarboxylase (EC 4.1.1.18), encoded by (WP_001715899.1 or WP_001295380.1) or EC2850400_RS02235 or EC2850400_RS22545.
- 1,5-Diaminopentane + 2-Oxoglutarate -> L-glutamate + H2O + H+ + Piperideine in the cytosol. Cadaverine aminotranferase, no gene assigned.
- 5-Aminopentanoate + 2-Oxoglutarate <-> L-glutamate + 5-Oxopentanoate in the cytosol. 5-aminopentanoate:2-oxoglutarate aminotransferase (EC 2.6.1.48), no gene assigned.
- 2-Oxoglutarate + N-Succinyl-LL-2,6-diaminoheptanedioate <-> L-glutamate + N-Succinyl-2-L-amino-6-oxoheptanedioate in the cytosol. succinyldiaminopimelate transaminase (EC 2.6.1.17), encoded by 1116018.3.3728_8.peg.
- H2O + NAD+ + 5-Oxopentanoate <-> Glutarate + 2 H+ + NADH in the cytosol. glutarate-semialdehyde:NAD+ oxidoreductase (EC 1.2.1.20), no gene assigned.
- ATP + CoA + Glutarate -> ADP + glutaryl-CoA(5-) + phosphate in the cytosol. glutaryl-CoA synthetase (EC 6.2.1.6), no gene assigned.
- 2 H2O + NAD+ + Piperideine -> 5-Aminopentanoate + H+ + NADH in the cytosol. Piperideine dehydrogenase (EC 1.5.1), no gene assigned.
- L-lysine <-> D-lysine in the cytosol. Lysine racemase, encoded by EC2850400_RS03305 or EC2850400_RS11215.
- D-lysine <-> 2,5-Diaminohexanoate in the cytosol. D-2,6-Diaminohexanoic acid 5,6-aminomutase, encoded by WP_000045291.1.
- L-Aspartate 4-semialdehyde + Pyruvate <-> 4-hydroxy-tetrahydrodipicolinate + H2O + H+ in the cytosol. 4-hydroxy-tetrahydrodipicolinate synthase, encoded by 1116018.3.2754.peg.
- 4-hydroxy-tetrahydrodipicolinate + H+ + NADH <-> H2O + NAD+ + 2,3,4,5-Tetrahydrodipicolinate in the cytosol. 4-hydroxy-tetrahydrodipicolinate reductase, encoded by 1116018.3.23.peg.
- H2O + Succinyl-CoA + 2,3,4,5-Tetrahydrodipicolinate -> CoA + N-Succinyl-2-L-amino-6-oxoheptanedioate in the cytosol. tetrahydrodipicolinate succinylase (EC 2.3.1.117), encoded by 1116018.3.166.peg.
- H2O + N6-Acetyl-LL-2,6-diaminoheptanedioate <-> LL-2,6-Diaminoheptanedioate + Acetate in the cytosol. N-acetyl-L,L-diaminopimelate deacetylase (EC 3.5.1.47), encoded by 1116018.3.4306_17.peg.
- LL-2,6-Diaminoheptanedioate <-> meso-2,6-Diaminoheptanedioate in the cytosol. diaminopimelate epimerase (EC 5.1.1.7), encoded by EC2850400_RS03505 or WP_001160654.1.
- meso-2,6-Diaminoheptanedioate + H+ -> CO2 + L-lysine in the cytosol. diaminopimelate decarboxylase (EC 4.1.1.20), encoded by 1116018.3.2466_21.peg or 1116018.3.4329_22.peg.
- S-Adenosyl-L-methionine + Peptidyl-L-lysine -> Protein N6-Methyl-L-Lysine + S-Adenosyl-L-homocysteine in the cytosol. HMR 6975 (EC 2.1.1.43), encoded by EC2850400_RS11730.
- Protein N6-Methyl-L-Lysine + S-Adenosyl-L-methionine -> Protein N6,N6-dimethyl-L-lysine + S-Adenosyl-L-homocysteine in the cytosol. S-Adenosyl-L-Methionine:Cytochrome-C-L-Lysine N6-Methyltransferase (EC 2.1.1.43), encoded by EC2850400_RS11730.
- H2O + N-Succinyl-LL-2,6-diaminoheptanedioate -> LL-2,6-Diaminoheptanedioate + Succinate in the cytosol. succinyl-diaminopimelate desuccinylase (EC 3.5.1.18), encoded by 1116018.3.2746.peg.